Gluconobacter oxydans 621H SEED model (ModelSEED/ProjectNotebooks): TCA Cycle
Organism: Gluconobacter oxydans 621H
12 reactions and 8 genes.

1. (S)-Malate hydro-lyase (rxn00799), EC 4.2.1.2
   L-Malate <=> H2O + Fumarate  (cytosol)
   Genes: peg.1585

2. Dihydrolipoamide:NAD+ oxidoreductase (rxn01241), EC 1.8.1.4
   NAD + Dihydrolipoamide <=> NADH + H+ + Lipoamide  (cytosol)
   Genes: peg.2226

3. 3-Carboxy-1-hydroxypropyl-ThPP:lipoamde (rxn02376), EC 1.2.4.2
   Lipoamide + 3-Carboxy-1-hydroxypropyl-ThPP <=> TPP + S-Succinyldihydrolipoamide  (cytosol)
   Genes: peg.856

4. 2-Oxoglutarate:Thiamin diphosphate 2-oxidoreductase(decarboxylating (rxn00441), EC 1.2.4.2
   2-Oxoglutarate + TPP + H+ => CO2 + 3-Carboxy-1-hydroxypropyl-ThPP  (cytosol)
   Genes: peg.856

5. succinyl-CoA:enzyme N6-(dihydrolipoyl)lysine S-succinyltransferase (rxn01872), EC 2.3.1.61
   Succinyl-CoA + Dihydrolipoamide <=> CoA + S-Succinyldihydrolipoamide  (cytosol)
   Genes: peg.1043

6. (S)-Malate:(acceptor) oxidoreductase (rxn00935), EC 1.1.99.16
   FAD + L-Malate <=> Oxaloacetate + FADH2  (cytosol)
   Genes: peg.2007

7. Citrate oxaloacetate-lyase ((pro-3S)-CH2COO- -> acetyl-CoA) (rxn00256), EC 2.3.3.1
   H2O + Acetyl-CoA + Oxaloacetate => CoA + H+ + Citrate  (cytosol)
   Genes: peg.1936

8. citrate hydro-lyase (rxn00973), EC 4.2.1.3
   Citrate <=> Isocitrate  (cytosol)
   Genes: peg.1288

9. Isocitrate:NADP+ oxidoreductase (decarboxylating) (rxn01387), EC 1.1.1.42
   NADP + Isocitrate <=> NADPH + H+ + Oxalosuccinate  (cytosol)
   Genes: peg.1289

10. Oxalosuccinate:NADP+ oxidoreductase (decarboxylating) (rxn00199), EC 1.1.1.42
   H+ + Oxalosuccinate => CO2 + 2-Oxoglutarate  (cytosol)
   Genes: peg.1289

11. isocitrate hydro-lyase (rxn01388), EC 4.2.1.3
   Isocitrate <=> H2O + cis-Aconitate  (cytosol)
   Genes: peg.1288

12. citrate hydro-lyase (rxn00974), EC 4.2.1.3
   Citrate <=> H2O + cis-Aconitate  (cytosol)
   Genes: peg.1288